One subsystem of Shewanella_frigidimarina_NCIMB_400_SEED_model (yw595/SEED), a genome-scale metabolic model of Shewanella frigidimarina NCIMB 400: 8 reactions and 14 genes.

reaction | equation | compartment | EC | gene rule | PMID
Hexanoyl-CoA:acetyl-CoA C-acyltransferase | Acetyl-CoA + Hexanoyl-CoA <=> CoA + 3-Oxooctanoyl-CoA | cytosol | 2.3.1.16 | (peg.12) or (peg.1393) or (peg.2147) or (peg.2785) | -
Lauroyl-CoA:acetyl-CoA C-acyltransferase | Acetyl-CoA + Lauroyl-CoA <=> CoA + 3-Oxotetradecanoyl-CoA | cytosol | 2.3.1.16 | (peg.12) or (peg.1393) or (peg.2147) or (peg.2785) | -
Palmitate:CoA ligase (AMP-forming) | ATP + CoA + H+ + Palmitate => PPi + AMP + Palmitoyl-CoA | cytosol | 6.2.1.3 | (peg.1425) or (peg.1676) or (peg.1807) or (peg.1910) or (peg.2146) or (peg.2609) or (peg.2836) or (peg.3217) or (peg.378) or (peg.4118) | -
myristoyl-CoA:acetylCoA C-myristoyltransferase | Acetyl-CoA + Myristoyl-CoA <=> CoA + 3-Oxopalmitoyl-CoA | cytosol | 2.3.1.16 | (peg.12) or (peg.1393) or (peg.2147) or (peg.2785) | -
Acetyl-CoA:acetyl-CoA C-acetyltransferase | Acetyl-CoA + Butyryl-CoA <=> CoA + 3-Oxohexanoyl-CoA | cytosol | 2.3.1.9 | (peg.12) or (peg.1393) or (peg.2147) or (peg.2785) | -
Decanoyl-CoA:acetyl-CoA C-acyltransferase | Acetyl-CoA + Decanoyl-CoA <=> CoA + 3-Oxododecanoyl-CoA | cytosol | 2.3.1.16 | (peg.12) or (peg.1393) or (peg.2147) or (peg.2785) | -
Acetyl-CoA:acetyl-CoA C-acetyltransferase | 2 Acetyl-CoA <=> CoA + Acetoacetyl-CoA | cytosol | 2.3.1.9 | (peg.12) or (peg.1393) or (peg.2147) or (peg.2785) | -
Octanoyl-CoA:acetyl-CoA C-acyltransferase | Acetyl-CoA + Octanoyl-CoA <=> CoA + 3-Oxodecanoyl-CoA | cytosol | 2.3.1.16 | (peg.12) or (peg.1393) or (peg.2147) or (peg.2785) | -

Subsystem: n-Phenylalkanoic acid degradation